beta-Alanine metabolism in Dehalococcoides mccartyi BTF08
Subsystem of Path2Models BMID000000142078, a genome-scale metabolic model of Dehalococcoides mccartyi BTF08. It holds 2 reactions and 2 genes.
The model assigns no subsystems; reactions are grouped by the KEGG pathway of their KEGG reaction, so a group may be only a fragment of its pathway. Arrows are two-way because the pipeline did not curate directions.

- H(+) + diphosphate(3-) + AMP + (R)-pantothenate ⇌ beta-alanine zwitterion + ATP + (R)-pantoate in the intracellular. (R)-Pantoate:beta-alanine ligase (AMP-forming) (EC 6.3.2.1), encoded by btf_725.
- H(+) + L-aspartate(1-) ⇌ CO(2) + beta-alanine zwitterion in the intracellular. L-aspartate 1-carboxy-lyase (beta-alanine-forming) (EC 4.1.1.11, 4.1.1.15), encoded by btf_723.

Genes: btf_725, btf_723